One subsystem of gapseq_com (YunliEricHsieh/IMIC), a genome-scale metabolic model of an organism or community that the file does not name: 78 reactions and 79 genes.
The model file names no subsystems; reactions are grouped by the subsystem or pathway that their identifiers have in BiGG, VMH, KEGG or MetaCyc, so a group may be only a fragment of its pathway.

1. Butyryl-[acyl-carrier protein]:malonyl-CoA C-acyltransferase(decarboxylating, oxoacyl- and enoyl-reducing)
   H+-c0 + NADH-c0 + But-2-enoyl-[acyl-carrier protein]-c0 -> Butyryl-ACP-c0 + NAD-c0  (c 8)
   Genes: HLX50_01035 or HLX50_03260 or HLX50_03455 or HLX50_14990 or HLX50_20295 or HLX50_22670 or HLX50_09545 or HLX50_10095 or HLX50_22520

2. butyryl-[acyl-carrier protein]:malonyl-[acyl-carrier-protein] C-acyltransferase (decarboxylating)
   H+-c0 + Butyryl-ACP-c0 + Malonyl-acyl-carrierprotein--c0 -> CO2-c0 + 3-Oxohexanoyl-[acp]-c0 + ACP-c0  (c 8)
   Genes: HLX50_02670

3. (3R)-3-Hydroxyhexanoyl-[acyl-carrier-protein]:NADP+ oxidoreductase
   H+-c0 + NADPH-c0 + 3-Oxohexanoyl-[acp]-c0 -> NADP-c0 + D-3-Hydroxyhexanoyl-[acp]-c0  (c 8)
   Genes: HLX50_02800 or HLX50_04975 or HLX50_07435 or HLX50_10565 or HLX50_15330 or HLX50_19340 or HLX50_21555

4. (3R)-3-Hydroxypalmitoyl-[acyl-carrier-protein]:NADP+ oxidoreductase
   NADP-c0 + R-3-hydroxypalmitoyl-acyl-carrierprotein--c0 -> H+-c0 + NADPH-c0 + 3-oxohexadecanoyl-acp-c0  (c 8)
   Genes: HLX50_12750 or HLX50_12775

5. Tetradecanoyl-[acyl-carrier protein]:malonyl-CoA C-acyltransferase(decarboxylating, oxoacyl- and enoyl-reducing)
   H+-c0 + NADH-c0 + (2E)-Tetradecenoyl-[acp]-c0 -> Myristoyl-ACP-c0 + NAD-c0  (c 8)
   Genes: HLX50_01035 or HLX50_03260 or HLX50_03455 or HLX50_14990 or HLX50_20295 or HLX50_22670 or HLX50_04290

6. Tetradecanoyl-[acyl-carrier protein]:malonyl-[acyl-carrier-protein] C-acyltransferase (decarboxylating)
   H+-c0 + Myristoyl-ACP-c0 + Malonyl-acyl-carrierprotein--c0 -> CO2-c0 + 3-oxohexadecanoyl-acp-c0 + ACP-c0  (c 8)
   Genes: HLX50_07335 or HLX50_19340 or HLX50_21430 or HLX50_21555

7. (3R)-3-Hydroxypalmitoyl-[acyl-carrier-protein]:NADP+ oxidoreductase
   H+-c0 + NADPH-c0 + 3-oxohexadecanoyl-acp-c0 -> NADP-c0 + R-3-hydroxypalmitoyl-acyl-carrierprotein--c0  (c 8)
   Genes: HLX50_04295

8. (3R)-3-Hydroxyhexanoyl-[acyl-carrier-protein]:NADP+ oxidoreductase
   NADP-c0 + D-3-Hydroxyhexanoyl-[acp]-c0 -> H+-c0 + NADPH-c0 + 3-Oxohexanoyl-[acp]-c0  (c 8)
   Genes: HLX50_02800 or HLX50_12750

9. Dodecanoyl-[acyl-carrier protein]:malonyl-CoA C-acyltransferase(decarboxylating, oxoacyl- and enoyl-reducing)
   H+-c0 + NADH-c0 + (2E)-Dodecenoyl-[acp]-c0 -> Dodecanoyl-ACP-c0 + NAD-c0  (c 8)
   Genes: HLX50_01035 or HLX50_03260 or HLX50_03455 or HLX50_14990 or HLX50_20295 or HLX50_22670 or HLX50_04290

10. dodecanoyl-[acyl-carrier-protein]:malonyl-[acyl-carrier-protein] C-acyltransferase (decarboxylating)
   H+-c0 + Dodecanoyl-ACP-c0 + Malonyl-acyl-carrierprotein--c0 -> CO2-c0 + 3-oxotetradecanoyl-acp-c0 + ACP-c0  (c 8)
   Genes: HLX50_12750

11. (3R)-3-Hydroxytetradecanoyl-[acyl-carrier-protein]:NADP+ oxidoreductase
   H+-c0 + NADPH-c0 + 3-oxotetradecanoyl-acp-c0 -> NADP-c0 + (R)-3-Hydroxytetradecanoyl-[acyl-carrier-protein]-c0  (c 8)
   Genes: HLX50_12750

12. (3R)-3-Hydroxybutanoyl-[acyl-carrier protein]:NADP+ oxidoreductase
   NADP-c0 + (R)-3-Hydroxybutanoyl-[acyl-carrier protein]-c0 -> H+-c0 + NADPH-c0 + Acetoacetyl-ACP-c0  (c 8)
   Genes: HLX50_00170 or HLX50_05900 or HLX50_07305

13. Octanoyl-[acyl-carrier protein]:malonyl-CoA C-acyltransferase(decarboxylating, oxoacyl- and enoyl-reducing)
   H+-c0 + NADH-c0 + (2E)-Octenoyl-[acp]-c0 -> Octanoyl-ACP-c0 + NAD-c0  (c 8)
   Genes: HLX50_04290

14. Octanoyl-[acyl-carrier protein]:malonyl-[acyl-carrier-protein] C-acyltransferase (decarboxylating)
   H+-c0 + Octanoyl-ACP-c0 + Malonyl-acyl-carrierprotein--c0 -> CO2-c0 + 3-oxodecanoyl-acp-c0 + ACP-c0  (c 8)
   Genes: HLX50_22460

15. (3R)-3-Hydroxydecanoyl-[acyl-carrier-protein]:NADP+ oxidoreductase
   H+-c0 + NADPH-c0 + 3-oxodecanoyl-acp-c0 -> NADP-c0 + (R)-3-Hydroxydecanoyl-[acyl-carrier protein]-c0  (c 8)
   Genes: HLX50_04960

16. (3R)-3-Hydroxydodecanoyl-[acyl-carrier-protein]:NADP+ oxidoreductase
   NADP-c0 + D-3-Hydroxydodecanoyl-[acp]-c0 -> H+-c0 + NADPH-c0 + 3-oxododecanoyl-acp-c0  (c 8)
   Genes: HLX50_00170 or HLX50_07305

17. Hexanoyl-[acyl-carrier protein]:malonyl-CoA C-acyltransferase(decarboxylating, oxoacyl- and enoyl-reducing)
   H+-c0 + NADH-c0 + (2E)-Hexenoyl-[acp]-c0 -> Hexanoyl-ACP-c0 + NAD-c0  (c 8)
   Genes: HLX50_01035 or HLX50_03260 or HLX50_03455 or HLX50_14990 or HLX50_20295 or HLX50_22670 or HLX50_04290

18. hexanoyl-[acyl-carrier protein]:malonyl-[acyl-carrier-protein] C-acyltransferase (decarboxylating)
   H+-c0 + Hexanoyl-ACP-c0 + Malonyl-acyl-carrierprotein--c0 -> CO2-c0 + 3-oxooctanoyl-acp-c0 + ACP-c0  (c 8)
   Genes: HLX50_02960 or HLX50_04960 or HLX50_10990

19. (3R)-3-Hydroxyoctanoyl-[acyl-carrier-protein]:NADP+ oxidoreductase
   H+-c0 + NADPH-c0 + 3-oxooctanoyl-acp-c0 -> NADP-c0 + (R)-3-Hydroxyoctanoyl-[acyl-carrier protein]-c0  (c 8)
   Genes: HLX50_12750 or HLX50_12775

20. (3R)-3-Hydroxyoctanoyl-[acyl-carrier-protein]:NADP+ oxidoreductase
   NADP-c0 + (R)-3-Hydroxyoctanoyl-[acyl-carrier protein]-c0 -> H+-c0 + NADPH-c0 + 3-oxooctanoyl-acp-c0  (c 8)
   Genes: HLX50_07305

21. Decanoyl-[acyl-carrier protein]:malonyl-CoA C-acyltransferase(decarboxylating, oxoacyl- and enoyl-reducing)
   H+-c0 + NADH-c0 + (2E)-Decenoyl-[acp]-c0 -> Decanoyl-ACP-c0 + NAD-c0  (c 8)
   Genes: HLX50_01035 or HLX50_03260 or HLX50_03455 or HLX50_14990 or HLX50_20295 or HLX50_22670 or HLX50_04290

22. Decanoyl-[acyl-carrier protein]:malonyl-[acyl-carrier-protein] C-acyltransferase (decarboxylating)
   H+-c0 + Decanoyl-ACP-c0 + Malonyl-acyl-carrierprotein--c0 -> CO2-c0 + 3-oxododecanoyl-acp-c0 + ACP-c0  (c 8)
   Genes: HLX50_12750 or HLX50_12775

23. (3R)-3-Hydroxydodecanoyl-[acyl-carrier-protein]:NADP+ oxidoreductase
   H+-c0 + NADPH-c0 + 3-oxododecanoyl-acp-c0 -> NADP-c0 + D-3-Hydroxydodecanoyl-[acp]-c0  (c 8)
   Genes: HLX50_02965

24. (3R)-3-Hydroxytetradecanoyl-[acyl-carrier-protein]:NADP+ oxidoreductase
   NADP-c0 + (R)-3-Hydroxytetradecanoyl-[acyl-carrier-protein]-c0 -> H+-c0 + NADPH-c0 + 3-oxotetradecanoyl-acp-c0  (c 8)
   Genes: HLX50_07305 or HLX50_07905 or HLX50_08245 or HLX50_10855 or HLX50_19610 or HLX50_20985 or HLX50_21260 or HLX50_22825

25. Hexadecanoyl-[acyl-carrier protein]:malonyl-CoA C-acyltransferase(decarboxylating, oxoacyl- and enoyl-reducing)
   H+-c0 + NADH-c0 + (2E)-Hexadecenoyl-[acp]-c0 -> hexadecanoyl-acp-c0 + NAD-c0  (c 8)
   Genes: HLX50_01035 or HLX50_03260 or HLX50_03455 or HLX50_14990 or HLX50_20295 or HLX50_22670 or HLX50_04290

26. enoyl-[acyl-carrier-protein] reductase (NADH) (n-C12:1)
   NAD-c0 + cis-dodec-5-enoyl-[acyl-carrier protein]-c0 -> H+-c0 + NADH-c0 + trans-3-cis-5-dodecenoyl-[acyl-carrier protein]-c0  (c 8)
   Genes: HLX50_04975 or HLX50_14695

27. acyl-[acyl-carrier-protein]:NAD+ oxidoreductase
   H+-c0 + NADH-c0 + trans-2,3-Dehydroacyl-[acyl-carrier protein]-c0 -> NAD-c0 + Acyl-[acyl-carrier protein]-c0  (c 8)
   Genes: HLX50_04265

28. enoyl-[acyl-carrier-protein] reductase (NADH) (n-C14:1)
   Tetradecenoyl-ACP-c0 + NAD-c0 -> H+-c0 + NADH-c0 + trans-3-cis-7-myristoleoyl-[acyl-carrier protein]-c0  (c 8)
   Genes: HLX50_09710

29. R07765
   H+-c0 + NADH-c0 + (2E)-Octadecenoyl-[acp]-c0 -> NAD-c0 + Stearoyl-[acyl-carrier protein]-c0  (c 8)
   Genes: HLX50_10095 or HLX50_22520

30. enoyl-[acyl-carrier-protein] reductase (NADH) (n-C16:1)
   Hexadecenoyl-ACP-c0 + NAD-c0 -> H+-c0 + NADH-c0 + trans-3-cis-9-palmitoleoyl-[acyl-carrier protein]-c0  (c 8)
   Genes: HLX50_08055

31. enoyl-[acyl-carrier-protein] reductase (NADH) (n-C12:1)
   H+-c0 + NADH-c0 + trans-3-cis-5-dodecenoyl-[acyl-carrier protein]-c0 -> NAD-c0 + cis-dodec-5-enoyl-[acyl-carrier protein]-c0  (c 8)
   Genes: HLX50_11245

32. 3-oxoacyl-[acyl-carrier-protein] synthase (n-C14:1)
   H+-c0 + Malonyl-acyl-carrierprotein--c0 + cis-dodec-5-enoyl-[acyl-carrier protein]-c0 -> CO2-c0 + ACP-c0 + 3-oxo-cis-myristol-7-eoyl-[acyl-carrier protein]-c0  (c 8)
   Genes: HLX50_21310

33. 3-oxoacyl-[acyl-carrier-protein] reductase (n-C14:1)
   H+-c0 + NADPH-c0 + 3-oxo-cis-myristol-7-eoyl-[acyl-carrier protein]-c0 -> NADP-c0 + (R)-3-hydroxy-cis-myristol-7-eoyl-[acyl-carrier protein]-c0  (c 8)
   Genes: HLX50_19340

34. 3-hydroxyacyl-[acyl-carrier-protein] dehydratase (n-C14:1)
   (R)-3-hydroxy-cis-myristol-7-eoyl-[acyl-carrier protein]-c0 -> H2O-c0 + trans-3-cis-7-myristoleoyl-[acyl-carrier protein]-c0  (c 8)
   Genes: HLX50_07270

35. enoyl-[acyl-carrier-protein] reductase (NADH) (n-C14:1)
   H+-c0 + NADH-c0 + trans-3-cis-7-myristoleoyl-[acyl-carrier protein]-c0 -> Tetradecenoyl-ACP-c0 + NAD-c0  (c 8)
   Genes: HLX50_06800 and (HLX50_20980 or HLX50_20985)

36. 3-oxoacyl-[acyl-carrier-protein] synthase (n-C16:1)
   H+-c0 + Tetradecenoyl-ACP-c0 + Malonyl-acyl-carrierprotein--c0 -> CO2-c0 + ACP-c0 + 3-oxo-cis-palm-9-eoyl-[acyl-carrier protein]-c0  (c 8)
   Genes: HLX50_21310

37. 3-oxoacyl-[acyl-carrier-protein] reductase (n-C16:1)
   H+-c0 + NADPH-c0 + 3-oxo-cis-palm-9-eoyl-[acyl-carrier protein]-c0 -> NADP-c0 + (R)-3-hydroxy-cis-palm-9-eoyl-[acyl-carrier protein]-c0  (c 8)
   Genes: HLX50_16305 or HLX50_21220

38. 3-oxoacyl-[acyl-carrier-protein] reductase (n-C12:1)
   NADP-c0 + (R)-3-hydroxy-cis-dodec-5-enoyl-[acyl-carrier protein]-c0 -> H+-c0 + NADPH-c0 + 3-oxo-cis-dodec-5-enoyl-[acyl-carrier protein]-c0  (c 8)
   Genes: HLX50_11245

39. Acyl-[acyl-carrier-protein]:malonyl-[acyl-carrier-protein] C-acyltransferase (decarboxylating)
   H+-c0 + Acetyl-ACP-c0 + Malonyl-acyl-carrierprotein--c0 -> CO2-c0 + Acetoacetyl-ACP-c0 + ACP-c0  (c 8)
   Genes: HLX50_12750

40. (3R)-3-Hydroxybutanoyl-[acyl-carrier protein]:NADP+ oxidoreductase
   H+-c0 + NADPH-c0 + Acetoacetyl-ACP-c0 -> NADP-c0 + (R)-3-Hydroxybutanoyl-[acyl-carrier protein]-c0  (c 8)
   Genes: HLX50_07335 or HLX50_19340 or HLX50_21430 or HLX50_21555

41. 3-oxoacyl-[acyl-carrier-protein] reductase (n-C14:1)
   NADP-c0 + (R)-3-hydroxy-cis-myristol-7-eoyl-[acyl-carrier protein]-c0 -> H+-c0 + NADPH-c0 + 3-oxo-cis-myristol-7-eoyl-[acyl-carrier protein]-c0  (c 8)
   Genes: HLX50_19505

42. 3-oxoacyl-[acyl-carrier-protein] reductase (n-C12:1)
   H+-c0 + NADPH-c0 + 3-oxo-cis-dodec-5-enoyl-[acyl-carrier protein]-c0 -> NADP-c0 + (R)-3-hydroxy-cis-dodec-5-enoyl-[acyl-carrier protein]-c0  (c 8)
   Genes: HLX50_12750 or HLX50_12775

43. 3-hydroxyacyl-[acyl-carrier-protein] dehydratase (n-C12:1)
   (R)-3-hydroxy-cis-dodec-5-enoyl-[acyl-carrier protein]-c0 -> H2O-c0 + trans-3-cis-5-dodecenoyl-[acyl-carrier protein]-c0  (c 8)
   Genes: HLX50_07270

44. (3R)-3-Hydroxybutanoyl-[acyl-carrier-protein] hydro-lyase
   H2O-c0 + (2E)-Hexenoyl-[acp]-c0 -> D-3-Hydroxyhexanoyl-[acp]-c0  (c 8)
   Genes: HLX50_12750

45. (3R)-3-Hydroxybutanoyl-[acyl-carrier-protein] hydro-lyase
   D-3-Hydroxyhexanoyl-[acp]-c0 -> H2O-c0 + (2E)-Hexenoyl-[acp]-c0  (c 8)
   Genes: HLX50_01035 or HLX50_03260 or HLX50_03455 or HLX50_14990 or HLX50_20295 or HLX50_22670 or HLX50_10110

46. (3R)-3-Hydroxypalmitoyl-[acyl-carrier-protein] hydro-lyase
   (2E)-Hexadecenoyl-[acp]-c0 + H2O-c0 -> R-3-hydroxypalmitoyl-acyl-carrierprotein--c0  (c 8)
   Genes: HLX50_23170

47. (3R)-3-Hydroxypalmitoyl-[acyl-carrier-protein] hydro-lyase
   R-3-hydroxypalmitoyl-acyl-carrierprotein--c0 -> (2E)-Hexadecenoyl-[acp]-c0 + H2O-c0  (c 8)
   Genes: HLX50_21500

48. trans hexadecenoyl-[acp] reductase
   H+-c0 + NADH-c0 + (2E)-Hexadecenoyl-[acp]-c0 -> Palmitoyl-ACP-c0 + NAD-c0  (c 8)
   Genes: HLX50_19505

49. 3-oxoacyl-[acyl-carrier-protein] synthase (n-C18:0)
   H+-c0 + Palmitoyl-ACP-c0 + Malonyl-acyl-carrierprotein--c0 -> CO2-c0 + ACP-c0 + 3-Oxooctadecanoyl-[acyl-carrier protein]-c0  (c 8)
   Genes: HLX50_21310

50. 3-oxoacyl-[acyl-carrier-protein] reductase (n-C18:0)
   H+-c0 + NADPH-c0 + 3-Oxooctadecanoyl-[acyl-carrier protein]-c0 -> NADP-c0 + R-3-Hydroxyoctadecanoyl-acyl-carrierprotein--c0  (c 8)
   Genes: HLX50_06800

51. 3-oxoacyl-[acyl-carrier-protein] reductase (n-C16:1)
   NADP-c0 + (R)-3-hydroxy-cis-palm-9-eoyl-[acyl-carrier protein]-c0 -> H+-c0 + NADPH-c0 + 3-oxo-cis-palm-9-eoyl-[acyl-carrier protein]-c0  (c 8)
   Genes: HLX50_02960 or HLX50_04960 or HLX50_10990

52. 3-oxoacyl-[acyl-carrier-protein] reductase (n-C18:1)
   H+-c0 + NADPH-c0 + 3-oxo-cis-vacc-11-enoyl-[acyl-carrier protein]-c0 -> NADP-c0 + (R)-3-hydroxy-cis-vacc-11-enoyl-[acyl-carrier protein]-c0  (c 8)
   Genes: HLX50_05060

53. 3-oxoacyl-[acyl-carrier-protein] reductase (n-C18:0)
   NADP-c0 + R-3-Hydroxyoctadecanoyl-acyl-carrierprotein--c0 -> H+-c0 + NADPH-c0 + 3-Oxooctadecanoyl-[acyl-carrier protein]-c0  (c 8)
   Genes: HLX50_00165

54. 3-oxoacyl-[acyl-carrier-protein] synthase (n-C12:1)
   H+-c0 + Malonyl-acyl-carrierprotein--c0 + cis-dec-3-enoyl-[acyl-carrier protein]-c0 -> CO2-c0 + ACP-c0 + 3-oxo-cis-dodec-5-enoyl-[acyl-carrier protein]-c0  (c 8)
   Genes: HLX50_14695

55. 3-oxoacyl-[acyl-carrier-protein] synthase (n-C18:1)
   H+-c0 + Hexadecenoyl-ACP-c0 + Malonyl-acyl-carrierprotein--c0 -> CO2-c0 + ACP-c0 + 3-oxo-cis-vacc-11-enoyl-[acyl-carrier protein]-c0  (c 8)
   Genes: HLX50_21310

56. enoyl-[acyl-carrier-protein] reductase (NADH) (n-C16:1)
   H+-c0 + NADH-c0 + trans-3-cis-9-palmitoleoyl-[acyl-carrier protein]-c0 -> Hexadecenoyl-ACP-c0 + NAD-c0  (c 8)
   Genes: HLX50_19505

57. enoyl-[acyl-carrier-protein] reductase (NADH) (n-C18:1)
   Octadecenoyl-ACP-c0 + NAD-c0 -> H+-c0 + NADH-c0 + trans-3-cis-11-vacceoyl-[acyl-carrier protein]-c0  (c 8)
   Genes: HLX50_15330

58. enoyl-[acyl-carrier-protein] reductase (NADH) (n-C18:1)
   H+-c0 + NADH-c0 + trans-3-cis-11-vacceoyl-[acyl-carrier protein]-c0 -> Octadecenoyl-ACP-c0 + NAD-c0  (c 8)
   Genes: HLX50_19505

59. b-ketoacyl synthetase (Iso-C14:0)
   12 H+-c0 + 8 NADPH-c0 + 4 Malonyl-acyl-carrierprotein--c0 + Iso-C6-c0 -> 4 CO2-c0 + 8 NADP-c0 + 4 H2O-c0 + 4 ACP-c0 + Iso-C14-c0  (c 8)
   Genes: HLX50_21825

60. 3-oxoacyl-[acyl-carrier-protein] reductase (n-C18:1)
   NADP-c0 + (R)-3-hydroxy-cis-vacc-11-enoyl-[acyl-carrier protein]-c0 -> H+-c0 + NADPH-c0 + 3-oxo-cis-vacc-11-enoyl-[acyl-carrier protein]-c0  (c 8)
   Genes: HLX50_15205 and HLX50_21835

61. b-ketoacyl synthetase (Iso-C15:0)
   12 H+-c0 + 8 NADPH-c0 + 4 Malonyl-acyl-carrierprotein--c0 + Iso-C7-c0 -> 4 CO2-c0 + 8 NADP-c0 + 4 H2O-c0 + 4 ACP-c0 + iso-C15-c0  (c 8)

62. (3R)-3-Hydroxybutanoyl-[acyl-carrier-protein] hydro-lyase
   H2O-c0 + (2E)-Decenoyl-[acp]-c0 -> (R)-3-Hydroxydecanoyl-[acyl-carrier protein]-c0  (c 8)
   Genes: HLX50_19340

63. (3R)-3-Hydroxybutanoyl-[acyl-carrier-protein] hydro-lyase
   (R)-3-Hydroxydecanoyl-[acyl-carrier protein]-c0 -> H2O-c0 + (2E)-Decenoyl-[acp]-c0  (c 8)
   Genes: HLX50_04980 or HLX50_15330 or HLX50_16180

64. (3R)-3-Hydroxypalmitoyl-[acyl-carrier-protein] hydro-lyase
   H2O-c0 + (2E)-Tetradecenoyl-[acp]-c0 -> (R)-3-Hydroxytetradecanoyl-[acyl-carrier-protein]-c0  (c 8)
   Genes: HLX50_02960 or HLX50_11120

65. (3R)-3-Hydroxypalmitoyl-[acyl-carrier-protein] hydro-lyase
   (R)-3-Hydroxytetradecanoyl-[acyl-carrier-protein]-c0 -> H2O-c0 + (2E)-Tetradecenoyl-[acp]-c0  (c 8)
   Genes: HLX50_04960 or HLX50_04980

66. (3R)-3-Hydroxypalmitoyl-[acyl-carrier protein] hydro-lyase
   H2O-c0 + 2-Hexadecenoyl-[acyl-carrier protein]-c0 -> R-3-hydroxypalmitoyl-acyl-carrierprotein--c0  (c 8)
   Genes: HLX50_05060

67. (3R)-3-Hydroxypalmitoyl-[acyl-carrier protein] hydro-lyase
   R-3-hydroxypalmitoyl-acyl-carrierprotein--c0 -> H2O-c0 + 2-Hexadecenoyl-[acyl-carrier protein]-c0  (c 8)
   Genes: HLX50_21130

68. 3-hydroxyacyl-[acyl-carrier-protein] dehydratase (n-C4:0)
   H2O-c0 + But-2-enoyl-[acyl-carrier protein]-c0 -> (R)-3-Hydroxyacyl-[acyl-carrier protein]-c0  (c 8)
   Genes: HLX50_04290

69. 3-hydroxyacyl-[acyl-carrier-protein] dehydratase (n-C4:0)
   (R)-3-Hydroxyacyl-[acyl-carrier protein]-c0 -> H2O-c0 + But-2-enoyl-[acyl-carrier protein]-c0  (c 8)
   Genes: HLX50_08340

70. b-ketoacyl synthetase (C15:0)
   15 H+-c0 + 10 NADPH-c0 + 5 Malonyl-acyl-carrierprotein--c0 + Fatty Acid (n-C5-c0 -> 5 CO2-c0 + 10 NADP-c0 + 5 H2O-c0 + 5 ACP-c0 + pentadecanoyl-ACP (n-C15-c0  (c 8)
   Genes: HLX50_02140 or HLX50_04245 or HLX50_08315

71. b-ketoacyl synthetase (Iso-C16:0)
   15 H+-c0 + 10 NADPH-c0 + 5 Malonyl-acyl-carrierprotein--c0 + Iso-C6-c0 -> 5 CO2-c0 + 10 NADP-c0 + 5 H2O-c0 + 5 ACP-c0 + Iso-C16-c0  (c 8)
   Genes: HLX50_20905

72. b-ketoacyl synthetase (C17:0)
   18 H+-c0 + 12 NADPH-c0 + 6 Malonyl-acyl-carrierprotein--c0 + Fatty Acid (n-C5-c0 -> 6 CO2-c0 + 12 NADP-c0 + 6 H2O-c0 + 6 ACP-c0 + heptadecanoyl-ACP (n-C17-c0  (c 8)
   Genes: HLX50_02140 or HLX50_04245 or HLX50_08315

73. MALONYL-ACPDECARBOX-RXN.d
   H+-c0 + Malonyl-acyl-carrierprotein--c0 -> CO2-c0 + Acetyl-ACP-c0  (c 8)
   Genes: HLX50_04975 or HLX50_10565 or HLX50_15330

74. 3-hydroxyacyl-[acyl-carrier-protein] dehydratase (n-C18:1)
   (R)-3-hydroxy-cis-vacc-11-enoyl-[acyl-carrier protein]-c0 -> H2O-c0 + trans-3-cis-11-vacceoyl-[acyl-carrier protein]-c0  (c 8)
   Genes: HLX50_05355 or HLX50_09775 or HLX50_10420 or HLX50_18945 or HLX50_19225

75. 3-hydroxyacyl-[acyl-carrier-protein] dehydratase (n-C18:0)
   R-3-Hydroxyoctadecanoyl-acyl-carrierprotein--c0 -> H2O-c0 + trans-octadec-2-enoyl-[acyl-carrier protein]-c0  (c 8)
   Genes: HLX50_01050 or HLX50_04295 or HLX50_14025 or HLX50_21220 or HLX50_21335

76. (3R)-3-Hydroxybutanoyl-[acyl-carrier-protein] hydro-lyase
   (R)-3-Hydroxybutanoyl-[acyl-carrier protein]-c0 -> H2O-c0 + But-2-enoyl-[acyl-carrier protein]-c0  (c 8)
   Genes: HLX50_01035 or HLX50_03260 or HLX50_03455 or HLX50_14990 or HLX50_20295 or HLX50_22670 or HLX50_04290

77. 3-hydroxyacyl-[acyl-carrier-protein] dehydratase (n-C16:1)
   (R)-3-hydroxy-cis-palm-9-eoyl-[acyl-carrier protein]-c0 -> H2O-c0 + trans-3-cis-9-palmitoleoyl-[acyl-carrier protein]-c0  (c 8)
   Genes: HLX50_20975 or HLX50_09600 or HLX50_20965 or HLX50_20970

78. (3R)-3-Hydroxybutanoyl-[acyl-carrier-protein] hydro-lyase
   (R)-3-Hydroxyoctanoyl-[acyl-carrier protein]-c0 -> H2O-c0 + (2E)-Octenoyl-[acp]-c0  (c 8)
   Genes: HLX50_07335

Genes: HLX50_01035, HLX50_03260, HLX50_03455, HLX50_14990, HLX50_20295, HLX50_22670, HLX50_09545, HLX50_10095, HLX50_22520, HLX50_04290, HLX50_10110, HLX50_21500, HLX50_04980, HLX50_15330, HLX50_16180, HLX50_07335, HLX50_04960, HLX50_12750, HLX50_12775, HLX50_02800, HLX50_00170, HLX50_05900, HLX50_07305, HLX50_07905, HLX50_08245, HLX50_10855, HLX50_19610, HLX50_20985, HLX50_21260, HLX50_22825, HLX50_22460, HLX50_19340, HLX50_21430, HLX50_21555, HLX50_02670, HLX50_02960, HLX50_10990, HLX50_04265, HLX50_21130, HLX50_07270, HLX50_20975, HLX50_09600, HLX50_20965, HLX50_20970, HLX50_01050, HLX50_04295, HLX50_14025, HLX50_21220, HLX50_21335, HLX50_05355, HLX50_09775, HLX50_10420, HLX50_18945, HLX50_19225, HLX50_08340, HLX50_16305, HLX50_06800, HLX50_05060, HLX50_14695, HLX50_21310, HLX50_11245, HLX50_20980, HLX50_19505, HLX50_21825, HLX50_02140, HLX50_04245, HLX50_08315, HLX50_20905, HLX50_04975, HLX50_10565, HLX50_23170, HLX50_11120, HLX50_07435, HLX50_02965, HLX50_00165, HLX50_15205, HLX50_21835, HLX50_09710, HLX50_08055

Subsystem: gondoate biosynthesis (anaerobic)